One subsystem of KBase model GCF_000011705.1, a genome-scale metabolic model of Burkholderia mallei ATCC 23344: 11 reactions and 16 genes.
The model file names no subsystems; reactions are grouped by the subsystem or pathway that their identifiers have in BiGG, VMH, KEGG or MetaCyc, so a group may be only a fragment of its pathway.

reaction | equation | compartment | EC | gene rule | PMID
phosphate:oxaloacetate carboxy-lyase (adding phosphate;phosphoenolpyruvate-forming) | Phosphate + Oxaloacetate + H+ ⇌ H2O + CO2 + Phosphoenolpyruvate | cytosol | 4.1.1.31 | BMA0729 | -
(S)-lactaldehyde:NAD+ oxidoreductase | H2O + NAD + L-Lactaldehyde ⇌ NADH + 2 H+ + L-Lactate | cytosol | 1.2.1.-, 1.2.1.21, 1.2.1.22 | BMAA0779 | -
(S)-Lactate:ferricytochrome-c 2-oxidoreductase | 2 Cytochrome c3+ + L-Lactate ⇌ Pyruvate + 2 H+ + 2 Cytochrome c2+ | cytosol | 1.1.2.3 | BMAA1565 and BMAA0374 and BMAA0283 | -
(R)-Lactate:ferricytochrome-c 2-oxidoreductase | 2 Cytochrome c3+ + D-Lactate ⇌ Pyruvate + 2 H+ + 2 Cytochrome c2+ | cytosol | 1.1.2.4 | BMA2050 | -
ATP:pyruvate,water phosphotransferase | H2O + ATP + Pyruvate → Phosphate + AMP + Phosphoenolpyruvate + 3 H+ | cytosol | 2.7.9.2 | BMA1535 and BMA1303 | -
(R)-Lactate:NAD+ oxidoreductase | NAD + D-Lactate ⇌ NADH + Pyruvate + H+ | cytosol | 1.1.1.28 | BMA2050 | -
Acetyl phosphate phosphohydrolase | H2O + Acetylphosphate → Phosphate + Acetate + H+ | cytosol | 3.6.1.7 | BMAA1957 | -
(R)-S-Lactoylglutathione hydrolase | H2O + (R)-S-Lactoylglutathione → GSH + H+ + D-Lactate | cytosol | 3.1.2.6 | BMA0765 | -
(R)-S-Lactoylglutathione methylglyoxal-lyase (isomerizing) | (R)-S-Lactoylglutathione ⇌ GSH + 2-Oxopropanal | cytosol | 4.4.1.5 | BMAA1742 and BMA0213 and BMAA1739 | -
acetyl-CoA:glyoxylate C-acetyltransferase (thioester-hydrolysing, carboxymethyl-forming) | H2O + Acetyl-CoA + Glyoxalate → CoA + H+ + L-Malate | cytosol | 2.3.3.9, 4.1.3.2 | BMA1590 | -
(S)-Malate:NADP+ oxidoreductase(oxaloacetate-decarboxylating) | NADP + L-Malate → NADPH + CO2 + Pyruvate | cytosol | 1.1.1.40 | BMA2586 and BMA2477 | -

Genes: BMA2050, BMA1535, BMA1303, BMA0729, BMAA1565, BMAA0374, BMAA0283, BMAA0779, BMAA1957, BMA2586, BMA2477, BMA0765, BMA1590, BMAA1742, BMA0213, BMAA1739

Subsystem: Pyruvate metabolism